Urea cycle/amino group metabolism in Homo sapiens
Subsystem of Recon3D_consistent (saracardoso/Metabolic_Models), a genome-scale metabolic model of Homo sapiens. It holds 16 reactions and 24 genes.
The model file names no subsystems; reactions are grouped by the subsystem or pathway that their identifiers have in BiGG, VMH, KEGG or MetaCyc, so a group may be only a fragment of its pathway.

1. Glycine amidinotransferase (c) (GLYAMDTRc), EC 2.1.4.1
   L-Arginine + Glycine <-> Guanidinoacetate + Ornithine  (cytosol)
   Genes: GATM
   MetaNetX MNXR100312

2. Guanidinoacetate N-methyltransferase (c) (GACMTRc), EC 2.1.1.2
   S-Adenosyl-L-methionine + Guanidinoacetate <-> S-Adenosyl-L-homocysteine + Creatine cytosol + H+  (cytosol)
   Genes: GAMT or GAMT
   MetaNetX MNXR99917

3. Creatine transport to/from mitochondria via diffusion (CREATtmdiffir)
   Creatine cytosol [cytosol] -> Creatine cytosol [mitochondria]
   MetaNetX MNXR96886

4. HCO3 equilibration reaction (HCO3Em), EC 4.2.1.1
   CO2 + H2O -> H+ + Bicarbonate  (mitochondria)
   Genes: CA5A or CA5B
   Rhea 10749, 10748; KEGG R10092, R00132; MetaNetX MNXR100482

5. Phosphocreatine transport to/from mitochondria via diffusion (PCREATtmdiffir)
   Phosphocreatine [mitochondria] -> Phosphocreatine [cytosol]
   MetaNetX MNXR102417

6. HCO3 equilibration reaction, extracellular (HCO3Ee), EC 4.2.1.1
   CO2 + H2O <-> H+ + Bicarbonate  (extracellular space)
   Genes: CA12 or CA2 or CA9 or CA14 or CA6 or CA1 or CA4 or CA7 or CA8 or CA13
   Rhea 10749, 10748; KEGG R10092, R00132; MetaNetX MNXR100482

7. Arginase (ARGN), EC 3.5.3.1
   L-Arginine + H2O -> Ornithine + Urea  (cytosol)
   Genes: ARG1 or ARG2
   Rhea 20572, 20569; KEGG R00551; MetaNetX MNXR95945

8. Urea transport via diffusion (UREAtm)
   Urea [cytosol] <-> Urea [mitochondria]
   Genes: AQP9
   Rhea 32802, 32799; MetaNetX MNXR105156

9. Arginase (m) (ARGNm), EC 3.5.3.1
   L-Arginine + H2O -> Ornithine + Urea  (mitochondria)
   Genes: ARG2
   Rhea 20572, 20569; KEGG R00551; MetaNetX MNXR95945

10. Ornithine carbamoyltransferase, irreversible (OCBTm), EC 2.1.3.3
   Carbamoyl phosphate + Ornithine -> L-Citrulline + H+ + Phosphate  (mitochondria)
   Genes: OTC
   Rhea 19514, 19516; KEGG R01398; MetaNetX MNXR102137

11. L-Ornithine:2-oxo-acid aminotransferase (ORNTArm), EC 2.6.1.13
   2-Oxoglutarate + Ornithine <-> L-Glutamate 5-semialdehyde + L-Glutamate  (mitochondria)
   Genes: OAT
   Rhea 25163, 25161; KEGG R00667; MetaNetX MNXR102220

12. N acteylglutamate synthase  mitochondrial (ACGSm), EC 2.3.1.1
   Acetyl-CoA + L-Glutamate -> N-Acetyl-L-glutamate + CoA + H+  (mitochondria)
   Genes: NAGS
   Rhea 24295, 24292; KEGG R00259; MetaNetX MNXR95259

13. Glutamate 5-kinase (m) (GLU5Km), EC 2.7.2.11
   ATP + L-Glutamate -> ADP + L-Glutamate 5-phosphate  (mitochondria)
   Genes: ALDH18A1
   Rhea 14878, 14880; KEGG R00239; MetaNetX MNXR100277

14. Glutamate-5-semialdehyde dehydrogenase, mitochondria (G5SDym), EC 1.2.1.41
   L-Glutamate 5-phosphate + H+ + NADPH -> L-Glutamate 5-semialdehyde + NADP+ + Phosphate  (mitochondria)
   Genes: ALDH18A1
   Rhea 19541, 19543; KEGG R03313; MetaNetX MNXR99896

15. Sarcosine dehydrogenase (m) (SARDHm)
   FAD + Sarcosine + 5,6,7,8-Tetrahydrofolate -> FADH2 + Glycine + 5,10-Methylenetetrahydrofolate  (mitochondria)
   Genes: SARDH
   MetaNetX MNXR104274

16. Spermine synthase (SPRMS), EC 2.5.1.22, 2.5.1.16
   S-Adenosylmethioninamine + Spermidine -> 5-Methylthioadenosine + H+ + Spermine  (cytosol)
   Genes: SMS or SRM
   Rhea 19976, 19973; KEGG R02869; MetaNetX MNXR96042

Genes: ALDH18A1, GAMT, GATM, CA5A, CA5B, OTC, AQP9, CA12, CA2, CA9, CA14, CA6, CA1, CA4, CA7, CA8, CA13, ARG1, ARG2, NAGS, OAT, SARDH, SMS, SRM